Pathway: Aminobenzoate degradation - Azoarcus sp. CIB
KEGG pathway azi00627
Organism: Azoarcus sp. CIB (Prokaryotes > Bacteria > Betaproteobacteria > Azoarcus)
The steps and any description are KEGG's general ones. This genome's genes are matched to them by orthology.
Class: Metabolism > Xenobiotics biodegradation and metabolism

[Reactions]
- Benzoyl phosphate => Benzoate. Benzoyl phosphate + H2O <=> Benzoate + Orthophosphate (R01421, EC 3.6.1.7). Catalysed by acylphosphatase: AzCIB_3201.
- 4-Hydroxybenzoate => 4-Hydroxybenzoyl-CoA. ATP + 4-Hydroxybenzoate + CoA <=> AMP + Diphosphate + 4-Hydroxybenzoyl-CoA (R01300, EC 6.2.1.27). Catalysed by 3-hydroxybenzoate/4-hydroxybenzoate---CoA ligase: AzCIB_4612.
- 4-Hydroxybenzoyl-CoA => Benzoyl-CoA. 4-Hydroxybenzoyl-CoA + Reduced ferredoxin <=> Benzoyl-CoA + Oxidized ferredoxin + H2O (R05316, EC 1.1.7.1). Catalysed by 4-hydroxybenzoyl-CoA reductase subunit gamma: AzCIB_0408; 4-hydroxybenzoyl-CoA reductase subunit alpha: AzCIB_0407; 4-hydroxybenzoyl-CoA reductase subunit beta: AzCIB_0406.
- Benzoate => Benzoyl-CoA. ATP + Benzoate + CoA <=> AMP + Diphosphate + Benzoyl-CoA (R01422, EC 6.2.1.25). Catalysed by benzoate-CoA ligase: AzCIB_4632, AzCIB_1616.
- 4-Hydroxy-3-methoxy-benzaldehyde => Vanillate. 4-Hydroxy-3-methoxy-benzaldehyde + NAD+ + H2O <=> Vanillate + NADH + H+ (R05699, EC 1.2.1.67). Catalysed by vanillin dehydrogenase: AzCIB_2864.
- (S)-4-Hydroxymandelate => 4-Hydroxyphenylglyoxylate. (S)-4-Hydroxymandelate + Acceptor <=> 4-Hydroxyphenylglyoxylate + Reduced acceptor (R04160, EC 1.1.99.31). Catalysed by (S)-mandelate dehydrogenase: AzCIB_1257.
- (S)-Mandelate => alpha-Oxo-benzeneacetic acid. (S)-Mandelate + FMN <=> alpha-Oxo-benzeneacetic acid + Reduced FMN (R07664, EC 1.1.99.31). Catalysed by (S)-mandelate dehydrogenase: AzCIB_1257.
- Phenol => 4-Hydroxybenzoate. 4-Hydroxybenzoate <=> Phenol + CO2 (R01238, EC 4.1.1.61). Catalysed by flavin prenyltransferase: AzCIB_2692, AzCIB_4578.
- Phenol => Phenolic phosphate. Phenol + ATP + H2O <=> Phenolic phosphate + AMP + Orthophosphate (R05625, EC 2.7.1.238). Catalysed by phenol phosphorylase subunit alpha: AzCIB_2684; phenol phosphorylase subunit beta: AzCIB_2685; phenol phosphorylase subunit delta gamma: AzCIB_2686.
- Phenolic phosphate => 4-Hydroxybenzoate. Phenolic phosphate + CO2 + H2O <=> 4-Hydroxybenzoate + Orthophosphate (R05603, EC 4.1.1.123). Catalysed by phenyl-phosphate phosphatase/carboxylase subunit alpha: AzCIB_2689; phenyl-phosphate phosphatase/carboxylase subunit beta: AzCIB_2687; phenyl-phosphate phosphatase/carboxylase subunit gamma: AzCIB_2690; phenyl-phosphate phosphatase/carboxylase subunit delta: AzCIB_2688.
- Crotonoyl-CoA => (S)-3-Hydroxybutanoyl-CoA. (S)-3-Hydroxybutanoyl-CoA <=> Crotonoyl-CoA + H2O (R03026, EC 4.2.1.17). Catalysed by enoyl-CoA hydratase: AzCIB_0640, AzCIB_1939, AzCIB_2914.
- 3-Hydroxyaminophenol <=> Aminohydroquinone (R06988, EC 5.4.4.3). Catalysed by 3-(hydroxyamino)phenol mutase: AzCIB_0578.
- 3-Hydroxyaminophenol <=> 4-Aminocatechol (R09284, EC 5.4.4.3). Catalysed by 3-(hydroxyamino)phenol mutase: AzCIB_0578.
